A KEGG organism pathway
Organism: Gluconobacter oxydans DSM 3504 (Prokaryotes > Bacteria > Alphaproteobacteria > Gluconobacter)
Derived from the reference map by orthology, which does not show that the pathway is active here.

Reactions
  1-Acyl-sn-glycerol 3-phosphate => Phosphatidate. Phosphatidate + CoA <=> 1-Acyl-sn-glycerol 3-phosphate + Acyl-CoA (R02241, EC 2.3.1.51). Catalysed by 1-acyl-sn-glycerol-3-phosphate acyltransferase: GLS_c02970.
  Glycerol => sn-Glycerol 3-phosphate. ATP + Glycerol <=> ADP + sn-Glycerol 3-phosphate (R00847, EC 2.7.1.30). Catalysed by glycerol kinase: glpK (GLS_c22000).
  Acyl phosphate + sn-Glycerol 3-phosphate => 1-Acyl-sn-glycerol 3-phosphate. Acyl phosphate + sn-Glycerol 3-phosphate <=> 1-Acyl-sn-glycerol 3-phosphate + Orthophosphate (R12241, EC 2.3.1.275). Catalysed by acyl phosphate:glycerol-3-phosphate acyltransferase: plsY (GLS_c13520).
  D-Glycerate => 2-Phospho-D-glycerate. D-Glycerate + ATP <=> 2-Phospho-D-glycerate + ADP (R08572, EC 2.7.1.165). Catalysed by glycerate 2-kinase: ttuD (GLS_c22710).
  Acyl-[acyl-carrier protein] => Acyl phosphate. Acyl-[acyl-carrier protein] + Orthophosphate <=> Acyl phosphate + Acyl-carrier protein (R12240, EC 2.3.1.274). Catalysed by phosphate acyltransferase: plsX (GLS_c01190).

Compounds on the reference map, across all species
UDP-glucose; Acyl-CoA; sn-Glycerol 3-phosphate; D-Glucose 1-phosphate; Glycerone phosphate; Glycerol; Fatty acid; Acyl-[acyl-carrier protein]; Glycerone; 3-Phospho-D-glycerate; D-Glycerate; Phosphatidate; Triacylglycerol; D-Glyceraldehyde; 2-Phospho-D-glycerate; 1,2-Diacyl-sn-glycerol; 1-Acyl-sn-glycerol 3-phosphate; 3-Hydroxypropanal; 1-Acylglycerol; Acyl phosphate; Propane-1,3-diol; 1,2-Diacyl-3-beta-D-galactosyl-sn-glycerol; 3-D-Glucosyl-1,2-diacylglycerol; 2-Acyl-3-O-(beta-D-galactosyl)-sn-glycerol; 1,2-Diacyl-3-[3-(alpha-D-N-acetylneuraminyl)-beta-D-galactosyl]-sn-glycerol; 3-beta-D-Galactosyl-sn-glycerol; Digalactosyl-diacylglycerol; Acyl1-monogalactosyl-diacylglycerol; Diglucosyldiacylglycerol; Glycerophosphoglycoglycerolipid; Lipoteichoic acid; 1,2-Diacyl-3-alpha-D-glucosyl-sn-glycerol; alpha-Kojibiosyldiacylglycerol; UDP-6-sulfoquinovose; Sulfoquinovosyldiacylglycerol; Glycerophosphoglycoglycerolipid; Lipoteichoic acid; 1,2-Diacyl-3-O-[beta-D-galactosyl-(1->6)-beta-D-galactosyl]-sn-glycerol

This pathway is Glycerolipid metabolism - Gluconobacter oxydans DSM 3504.
KEGG pathway goy00561
Class: Metabolism > Lipid metabolism

Related pathways
  Glycolysis / Gluconeogenesis; Fatty acid degradation; Glycerophospholipid metabolism
